One subsystem of iYali4_cobra (edkerk/YarrowiaLipolytica-GEM), a genome-scale metabolic model of Yarrowia lipolytica CLIB122: 40 reactions.

- ceramide-2'-(C24) [endoplasmic reticulum] ⇌ ceramide-2'-(C24) [Golgi]. ceramide-2' (sphinganine:n-C24:0OH) transport, no gene assigned.
- ceramide-2'-(C26) [endoplasmic reticulum] ⇌ ceramide-2'-(C26) [Golgi]. ceramide-2' (sphinganine:n-C26:0OH) transport, no gene assigned.
- ceramide-3-(C24) [endoplasmic reticulum] ⇌ ceramide-3-(C24) [Golgi]. ceramide-3 (Phytosphingosine:n-C24:0OH) transport, no gene assigned.
- ceramide-3-(C26) [endoplasmic reticulum] ⇌ ceramide-3-(C26) [Golgi]. ceramide-3 (Phytosphingosine:n-C26:0OH) transport, no gene assigned.
- ceramide-1-(C24) [Golgi] ⇌ ceramide-1-(C24) [endoplasmic reticulum]. ceramide transport, no gene assigned.
- ceramide-2-(C24) [Golgi] ⇌ ceramide-2-(C24) [endoplasmic reticulum]. ceramide transport, no gene assigned.
- ceramide-4-(C24) [Golgi] ⇌ ceramide-4-(C24) [endoplasmic reticulum]. ceramide transport, no gene assigned.
- ceramide-1-(C26) [Golgi] ⇌ ceramide-1-(C26) [endoplasmic reticulum]. ceramide transport, no gene assigned.
- ceramide-2-(C26) [Golgi] ⇌ ceramide-2-(C26) [endoplasmic reticulum]. ceramide transport, no gene assigned.
- ceramide-4-(C26) [Golgi] ⇌ ceramide-4-(C26) [endoplasmic reticulum]. ceramide transport, no gene assigned.
- inositol-P-ceramide A (C24) [Golgi] ⇌ inositol-P-ceramide A (C24) [endoplasmic reticulum]. IPC transport, no gene assigned.
- inositol-P-ceramide B (C24) [Golgi] ⇌ inositol-P-ceramide B (C24) [endoplasmic reticulum]. IPC transport, no gene assigned.
- inositol-P-ceramide B' (C24) [Golgi] ⇌ inositol-P-ceramide B' (C24) [endoplasmic reticulum]. IPC transport, no gene assigned.
- inositol-P-ceramide C (C24) [Golgi] ⇌ inositol-P-ceramide C (C24) [endoplasmic reticulum]. IPC transport, no gene assigned.
- inositol-P-ceramide D (C24) [Golgi] ⇌ inositol-P-ceramide D (C24) [endoplasmic reticulum]. IPC transport, no gene assigned.
- inositol-P-ceramide A (C26) [Golgi] ⇌ inositol-P-ceramide A (C26) [endoplasmic reticulum]. IPC transport, no gene assigned.
- inositol-P-ceramide B (C26) [Golgi] ⇌ inositol-P-ceramide B (C26) [endoplasmic reticulum]. IPC transport, no gene assigned.
- inositol-P-ceramide B' (C26) [Golgi] ⇌ inositol-P-ceramide B' (C26) [endoplasmic reticulum]. IPC transport, no gene assigned.
- inositol-P-ceramide C (C26) [Golgi] ⇌ inositol-P-ceramide C (C26) [endoplasmic reticulum]. IPC transport, no gene assigned.
- inositol-P-ceramide D (C26) [Golgi] ⇌ inositol-P-ceramide D (C26) [endoplasmic reticulum]. IPC transport, no gene assigned.
- inositol phosphomannosylinositol phosphoceramide A (C24) [Golgi] ⇌ inositol phosphomannosylinositol phosphoceramide A (C24) [endoplasmic reticulum]. M(IP)2C transport, no gene assigned.
- inositol phosphomannosylinositol phosphoceramide B (C24) [Golgi] ⇌ inositol phosphomannosylinositol phosphoceramide B (C24) [endoplasmic reticulum]. M(IP)2C transport, no gene assigned.
- inositol phosphomannosylinositol phosphoceramide B' (C24) [Golgi] ⇌ inositol phosphomannosylinositol phosphoceramide B' (C24) [endoplasmic reticulum]. M(IP)2C transport, no gene assigned.
- inositol phosphomannosylinositol phosphoceramide C (C24) [Golgi] ⇌ inositol phosphomannosylinositol phosphoceramide C (C24) [endoplasmic reticulum]. M(IP)2C transport, no gene assigned.
- inositol phosphomannosylinositol phosphoceramide D (C24) [Golgi] ⇌ inositol phosphomannosylinositol phosphoceramide D (C24) [endoplasmic reticulum]. M(IP)2C transport, no gene assigned.
- inositol phosphomannosylinositol phosphoceramide A (C26) [Golgi] ⇌ inositol phosphomannosylinositol phosphoceramide A (C26) [endoplasmic reticulum]. M(IP)2C transport, no gene assigned.
- inositol phosphomannosylinositol phosphoceramide B (C26) [Golgi] ⇌ inositol phosphomannosylinositol phosphoceramide B (C26) [endoplasmic reticulum]. M(IP)2C transport, no gene assigned.
- inositol phosphomannosylinositol phosphoceramide B' (C26) [Golgi] ⇌ inositol phosphomannosylinositol phosphoceramide B' (C26) [endoplasmic reticulum]. M(IP)2C transport, no gene assigned.
- inositol phosphomannosylinositol phosphoceramide C (C26) [Golgi] ⇌ inositol phosphomannosylinositol phosphoceramide C (C26) [endoplasmic reticulum]. M(IP)2C transport, no gene assigned.
- inositol phosphomannosylinositol phosphoceramide D (C26) [Golgi] ⇌ inositol phosphomannosylinositol phosphoceramide D (C26) [endoplasmic reticulum]. M(IP)2C transport, no gene assigned.
- mannosylinositol phosphorylceramide A (C24) [Golgi] ⇌ mannosylinositol phosphorylceramide A (C24) [endoplasmic reticulum]. MIPC transport, no gene assigned.
- mannosylinositol phosphorylceramide B (C24) [Golgi] ⇌ mannosylinositol phosphorylceramide B (C24) [endoplasmic reticulum]. MIPC transport, no gene assigned.
- mannosylinositol phosphorylceramide B' (C24) [Golgi] ⇌ mannosylinositol phosphorylceramide B' (C24) [endoplasmic reticulum]. MIPC transport, no gene assigned.
- mannosylinositol phosphorylceramide C (C24) [Golgi] ⇌ mannosylinositol phosphorylceramide C (C24) [endoplasmic reticulum]. MIPC transport, no gene assigned.
- mannosylinositol phosphorylceramide D (C24) [Golgi] ⇌ mannosylinositol phosphorylceramide D (C24) [endoplasmic reticulum]. MIPC transport, no gene assigned.
- mannosylinositol phosphorylceramide A (C26) [Golgi] ⇌ mannosylinositol phosphorylceramide A (C26) [endoplasmic reticulum]. MIPC transport, no gene assigned.
- mannosylinositol phosphorylceramide B (C26) [Golgi] ⇌ mannosylinositol phosphorylceramide B (C26) [endoplasmic reticulum]. MIPC transport, no gene assigned.
- mannosylinositol phosphorylceramide B' (C26) [Golgi] ⇌ mannosylinositol phosphorylceramide B' (C26) [endoplasmic reticulum]. MIPC transport, no gene assigned.
- mannosylinositol phosphorylceramide C (C26) [Golgi] ⇌ mannosylinositol phosphorylceramide C (C26) [endoplasmic reticulum]. MIPC transport, no gene assigned.
- mannosylinositol phosphorylceramide D (C26) [Golgi] ⇌ mannosylinositol phosphorylceramide D (C26) [endoplasmic reticulum]. MIPC transport, no gene assigned.

Subsystem: Transport, ER to Golgi